Cardiolipin Biosynthesis CL(i-14:0/17:0/a-17:0/19:0) (SMP0237489)

Organism: Homo sapiens
Category: Metabolite Pathway / Metabolic

Description:
Cardiolipin (CL) is an important component of the inner mitochondrial membrane where it constitutes about 20% of the total lipid composition. It is essential for the optimal function of numerous enzymes that are involved in mitochondrial energy metabolism (Wikipedia). Cardiolipin biosynthesis occurs mainly in the mitochondria, but there also exists an alternative synthesis route for CDP-diacylglycerol that takes place in the endoplasmic reticulum. This second route may supplement this pathway. All membrane-localized enzymes are coloured dark green in the image. First, dihydroxyacetone phosphate (or glycerone phosphate) from glycolysis is used by the cytosolic enzyme glycerol-3-phosphate dehydrogenase [NAD(+)] to synthesize sn-glycerol 3-phosphate. Second, the mitochondrial outer membrane enzyme glycerol-3-phosphate acyltransferase esterifies an acyl-group to the sn-1 position of sn-glycerol 3-phosphate to form 1-acyl-sn-glycerol 3-phosphate (lysophosphatidic acid or LPA). Third, the enzyme 1-acyl-sn-glycerol-3-phosphate acyltransferase converts LPA into phosphatidic acid (PA or 1,2-diacyl-sn-glycerol 3-phosphate) by esterifying an acyl-group to the sn-2 position of the glycerol backbone. PA is then transferred to the inner mitochondrial membrane to continue cardiolipin synthesis. Fourth, magnesium-dependent phosphatidate cytidylyltransferase catalyzes the conversion of PA into CDP-diacylglycerol. Fifth, CDP-diacylglycerol--glycerol-3-phosphate 3-phosphatidyltransferase synthesizes phosphatidylglycerophosphate (PGP). Sixth, phosphatidylglycerophosphatase and protein-tyrosine phosphatase dephosphorylates PGP to form phosphatidylglycerol (PG). Last, cardiolipin synthase catalyzes the synthesis of cardiolipin by transferring a phosphatidyl group from a second CDP-diacylglycerol to PG. It requires a divalent metal cation cofactor.

Proteins:
Glycerol-3-phosphate dehydrogenase [NAD(+)], cytoplasmic (GPD1, P21695); 1-Acyl-sn-glycerol-3-phosphate acyltransferase epsilon (AGPAT5, Q9NUQ2); Phosphatidate cytidylyltransferase 2 (CDS2, O95674); CDP-diacylglycerol--glycerol-3-phosphate 3-phosphatidyltransferase, mitochondrial (PGS1, Q32NB8); Phosphatidylglycerophosphatase and protein-tyrosine phosphatase 1 (PTPMT1, Q8WUK0); Cardiolipin synthase (CRLS1, Q9UJA2); Glycerol-3-phosphate acyltransferase

Genes in the diagram:
GPAM

Metabolites:
Coenzyme A; Cytidine monophosphate; Cytidine triphosphate; Dihydroxyacetone phosphate; Glycerol 3-phosphate; Heptadecanoyl-CoA; Hydrogen Ion; Isotetradecanoyl-CoA; LysoPA(i-14:0/0:0); NAD; NADH; PG(16:0/16:0); Phosphate; Pyrophosphate; Water

Reactions among these elements:
1. Dihydroxyacetone phosphate + NADH => Glycerol 3-phosphate + NAD; catalyst: Glycerol-3-phosphate dehydrogenase [NAD(+)], cytoplasmic (GPD1)
2. Isotetradecanoyl-CoA + Glycerol 3-phosphate => Coenzyme A + LysoPA(i-14:0/0:0); catalyst: Glycerol-3-phosphate acyltransferase (GPAM)

References:
PMID 16678169, PMID 21173190, PMID 22409430, PMID 16460752, PMID 24549054, PMID 7772607, PMID 14702039, PMID 17974005